ROS detoxification in Campylobacter jejuni jejuni M1
Subsystem of AGORA 1.03 Campylobacter jejuni jejuni M1, a genome-scale metabolic model of Campylobacter jejuni jejuni M1. It holds 3 reactions and 3 genes.

- 2 H+ + 2 superoxide => Hydrogen peroxide + O2 in the cytosol. Superoxide Dismutase (EC 1.15.1.1), encoded by 645464.7.peg.169.
- Hydrogen peroxide + Reduced thioredoxin => 2 H2O + Oxidized thioredoxin in the cytosol. hydrogen peroxide reductase (thioredoxin) (EC 1.11.1.15, 1.11.1.16), encoded by 645464.7.peg.149.
- 2 Hydrogen peroxide => 2 H2O + O2 in the cytosol. Hydrogen-Peroxide:Hydrogen-Peroxide Oxidoreductase Ec:1.11.1.6, encoded by 645464.7.peg.1327.

Genes: 645464.7.peg.169, 645464.7.peg.149, 645464.7.peg.1327